GCF_964243965.1 (pascalaldo/bigg_models_data): Murein Biosynthesis
Organism: an organism or community that the file does not name
11 reactions and 6 genes.
The model file names no subsystems; reactions are grouped by the subsystem or pathway that their identifiers have in BiGG, VMH, KEGG or MetaCyc, so a group may be only a fragment of its pathway.

reaction | equation | compartment | EC | gene rule | PMID
Murein D,D-carboxypeptidase (murein5p3p) (periplasm) | H2O + Two linked disacharide pentapeptide and tripeptide murein units (uncrosslinked, middle of chain) -> D-Alanine + Two linked disacharide tetrapeptide and tripeptide murein units (uncrosslinked, middle of chain) | periplasm | 3.4.16.4 | CLOINNGCF_964243965_03590 | -
Murein polymerizing transglycosylase | 2 Undecaprenyl-diphospho-N-acetylmuramoyl-(N-acetylglucosamine)-L-ala-D-glu-meso-2,6-diaminopimeloyl-D-ala-D-ala [cytosol] -> 2 H+ [cytosol] + Two linked disacharide pentapeptide murein units (uncrosslinked, middle of chain) [periplasm] + 2 Undecaprenyl diphosphate [cytosol] | several | - | CLOINNGCF_964243965_11555 or CLOINNGCF_964243965_13655 or CLOINNGCF_964243965_14800 or CLOINNGCF_964243965_16850 or CLOINNGCF_964243965_19140 or (CLOINNGCF_964243965_11555 and CLOINNGCF_964243965_14800) or (CLOINNGCF_964243965_13655 and CLOINNGCF_964243965_14800) or (CLOINNGCF_964243965_13655 and CLOINNGCF_964243965_16850) | -
Murein crosslinking transpeptidase 1A:(A2pm->D-ala) (periplasm) | Two linked disacharide pentapeptide murein units (uncrosslinked, middle of chain) -> D-Alanine + Two disacharide linked murein units, pentapeptide crosslinked tetrapeptide (A2pm->D-ala) (middle of chain) | periplasm | - | CLOINNGCF_964243965_14800 or CLOINNGCF_964243965_16850 | -
Murein D,D-carboxypeptidase (murein5px4p) (periplasm) | H2O + Two disacharide linked murein units, pentapeptide crosslinked tetrapeptide (A2pm->D-ala) (middle of chain) -> D-Alanine + Two disacharide linked murein units, tetrapeptide corsslinked tetrapeptide (A2pm->D-ala) (middle of chain) | periplasm | 3.4.16.4 | CLOINNGCF_964243965_03590 | -
Murein crosslinking transpeptidase 1B:(A2pm->A2pm) (periplasm) | Two linked disacharide pentapeptide murein units (uncrosslinked, middle of chain) -> D-Alanyl-D-alanine + Two disacharide linked murein units, pentapeptide corsslinked tripeptide (A2pm->A2pm) (middle of chain) | periplasm | - | CLOINNGCF_964243965_14800 or CLOINNGCF_964243965_16850 | -
Murein D,D-carboxypeptidase (murein5p5p) (periplasm) | H2O + Two linked disacharide pentapeptide murein units (uncrosslinked, middle of chain) -> D-Alanine + Two linked disacharide pentapeptide and tetrapeptide murein units (uncrosslinked, middle of chain) | periplasm | 3.4.16.4 | CLOINNGCF_964243965_03590 | -
Murein D,D-carboxypeptidase (murein5p4p) (periplasm) | H2O + Two linked disacharide pentapeptide and tetrapeptide murein units (uncrosslinked, middle of chain) -> D-Alanine + Two linked disacharide tetrapeptide murein units (uncrosslinked, middle of chain) | periplasm | 3.4.16.4 | CLOINNGCF_964243965_03590 | -
Murein L,D-carboxypeptidase (murein4p4p) (periplasm) | H2O + Two linked disacharide tetrapeptide murein units (uncrosslinked, middle of chain) -> D-Alanine + Two linked disacharide tetrapeptide and tripeptide murein units (uncrosslinked, middle of chain) | periplasm | 3.4.17.13 | - | -
Murein polymerizing transglycosylase 2 (three linked units) | Two linked disacharide pentapeptide murein units (uncrosslinked, middle of chain) [periplasm] + Undecaprenyl-diphospho-N-acetylmuramoyl-(N-acetylglucosamine)-L-ala-D-glu-meso-2,6-diaminopimeloyl-D-ala-D-ala [cytosol] -> H+ [cytosol] + Three linked disacharide pentapeptide murein units (uncrosslinked, middle of chain) [periplasm] + Undecaprenyl diphosphate [cytosol] | several | - | CLOINNGCF_964243965_11555 or CLOINNGCF_964243965_13655 or CLOINNGCF_964243965_14800 or (CLOINNGCF_964243965_11555 and CLOINNGCF_964243965_14800) or (CLOINNGCF_964243965_13655 and CLOINNGCF_964243965_14800) or (CLOINNGCF_964243965_13655 and CLOINNGCF_964243965_16850) | -
Murein crosslinking transpeptidase 1A:(A2pm->D-ala) (periplasm) | Three linked disacharide pentapeptide murein units (uncrosslinked, middle of chain) -> 2 D-Alanine + Three disacharide linked murein units (pentapeptide crosslinked tetrapeptide (A2pm->D-ala) tetrapeptide corsslinked tetrapeptide (A2pm->D-ala)) (middle of chain) | periplasm | - | CLOINNGCF_964243965_14800 or CLOINNGCF_964243965_16850 | -
Murein D,D-carboxypeptidase (murein5px4px4p) (periplasm) | H2O + Three disacharide linked murein units (pentapeptide crosslinked tetrapeptide (A2pm->D-ala) tetrapeptide corsslinked tetrapeptide (A2pm->D-ala)) (middle of chain) -> D-Alanine + Three disacharide linked murein units (tetrapeptide crosslinked tetrapeptide (A2pm->D-ala) & tetrapeptide corsslinked tetrapeptide (A2pm->D-ala)) (middle of chain) | periplasm | 3.4.16.4 | CLOINNGCF_964243965_03590 | -

Genes: CLOINNGCF_964243965_14800, CLOINNGCF_964243965_16850, CLOINNGCF_964243965_03590, CLOINNGCF_964243965_11555, CLOINNGCF_964243965_13655, CLOINNGCF_964243965_19140